G Biomass in an organism or community that the file does not name (part 2 of 2)
Subsystem of nies144 (asaldivar93/haematococcus_lacustris), a genome-scale metabolic model of an organism or community that the file does not name. It holds 3 reactions.

3. Biomass (heterotrophic)
   1.33688e-08 alpha-Carotene [chloroplast] + 0.0211498 L-Alanine [cytoplasm] + 2.67375e-09 Antheraxanthin [thylakoid] + 0.00799659 L-Arabinose [cytoplasm] + 0.000140666 L-Arginine [cytoplasm] + 0.0155022 L-Asparagine [cytoplasm] + 0.0155022 L-Aspartate [cytoplasm] + 0.000198657 2'-O-all-cis-5,9,12,15-octadecatetraenoyl-sulfoquinovosyldiacylglycerol (2'-18:4(5,9,12,15)/18:1(11Z)/16:0) [cytoplasm] + 0.00163309 2'-O-all-cis-5,9,12,15-octadecatetraenoyl-sulfoquinovosyldiacylglycerol (2'-18:4(5,9,12,15)/18:1(9Z)/16:0) [cytoplasm] + 0.00163309 2'-O-all-cis-5,9,12,15-octadecatetraenoyl-sulfoquinovosyldiacylglycerol (2'-18:4(5,9,12,15)/18:2(9Z,12Z)/16:0) [cytoplasm] + 0.00163309 2'-O-all-cis-5,9,12,15-octadecatetraenoyl-sulfoquinovosyldiacylglycerol (2'-18:4(5,9,12,15)/18:3(9Z,12Z,15Z)/16:0) [cytoplasm] + 0.00163309 2'-O-all-cis-5,9,12-octadecatrienoyl-sulfoquinovosyldiacylglycerol (2'-18:3(5,9,12)/18:1(11Z)/16:0) [cytoplasm] + 0.00128021 2'-O-all-cis-5,9,12-octadecatrienoyl-sulfoquinovosyldiacylglycerol (2'-18:3(5,9,12)/18:1(9Z)/16:0) [cytoplasm] + 0.00112717 2'-O-all-cis-5,9,12-octadecatrienoyl-sulfoquinovosyldiacylglycerol (2'-18:3(5,9,12)/18:2(9Z,12Z)/16:0) [cytoplasm] + 0.00107652 2'-O-all-cis-5,9,12-octadecatrienoyl-sulfoquinovosyldiacylglycerol (2'-18:3(5,9,12)/18:3(9Z,12Z,15Z)/16:0) [cytoplasm] + 6.50118 ATP [cytoplasm] + 3.74326e-08 beta-Carotene [thylakoid] + 0.0033809 Chlorophyll a [thylakoid] + 0.00147945 Chlorophyll b [thylakoid] + 0.0174694 CTP [cytoplasm] + 0.000838213 L-Cysteine [cytoplasm] + 0.000365409 dATP [cytoplasm] + 0.000649617 dCTP [cytoplasm] + 0.00089262 Digalactosyldiacylglycerol (1-(9Z)-octadecenoyl,2-hexadecanoyl, 18:1(9Z)/16:0) [chloroplast] + 0.000555487 Digalactosyldiacylglycerol (1-(9Z)-octadecenoyl,2-(7Z)-hexadecenoyl, 18:1(9Z)/16:1(7Z)) [chloroplast] + 0.000555487 Digalactosyldiacylglycerol (1-(9Z)-octadecenoyl,2-(9Z)-hexadecenoyl, 18:1(9Z)/16:1(9Z)) [chloroplast] + 0.000908927 Digalactosyldiacylglycerol (1-(9Z)-octadecenoyl,2-(7Z,10Z)-hexadecadienoyl, 18:1(9Z)/16:2(7Z,10Z)) [chloroplast] + 0.000506522 Digalactosyldiacylglycerol (1-(9Z)-octadecenoyl,2-(4Z,7Z,10Z)-hexadecatrienoyl, 18:1(9Z)/16:3(4Z,7Z,10Z)) [chloroplast] + 0.000506522 Digalactosyldiacylglycerol (1-(9Z)-octadecenoyl,2-(7Z,10Z,13Z)-hexadecatrienoyl, 18:1(9Z)/16:3(7Z,10Z,13Z)) [chloroplast] + 0.000852686 Digalactosyldiacylglycerol (1-(9Z,12Z)-octadecadienoyl,2-hexadecanoyl, 18:2(9Z,12Z)/16:0) [chloroplast] + 0.000515553 Digalactosyldiacylglycerol (1-(9Z,12Z)-octadecadienoyl,2-(7Z)-hexadecenoyl, 18:2(9Z,12Z)/16:1(7Z)) [chloroplast] + 0.000515553 Digalactosyldiacylglycerol (1-(9Z,12Z)-octadecadienoyl,2-(9Z)-hexadecenoyl, 18:2(9Z,12Z)/16:1(9Z)) [chloroplast] + 0.000868993 Digalactosyldiacylglycerol (1-(9Z,12Z)-octadecadienoyl,2-(7Z,10Z)-hexadecadienoyl, 18:2(9Z,12Z)/16:2(7Z,10Z)) [chloroplast] + 0.000466588 Digalactosyldiacylglycerol (1-(9Z,12Z)-octadecadienoyl,2-(4Z,7Z,10Z)-hexadecatrienoyl, 18:2(9Z,12Z)/16:3(4Z,7Z,10Z)) [chloroplast] + 0.000466588 Digalactosyldiacylglycerol (1-(9Z,12Z)-octadecadienoyl,2-(7Z,10Z,13Z)-hexadecatrienoyl, 18:2(9Z,12Z)/16:3(7Z,10Z,13Z)) [chloroplast] + 0.000636075 Digalactosyldiacylglycerol (1-(9Z,12Z,15Z)-octadecatrienoyl,2-hexadecanoyl, 18:3(9Z,12Z,15Z)/16:0) [chloroplast] + 0.00117127 Digalactosyldiacylglycerol (1-(9Z,12Z,15Z)-octadecatrienoyl,2-(7Z,10Z)-hexadecadienoyl, 18:3(9Z,12Z,15Z)/16:2(7Z,10Z)) [chloroplast] + 0.000768868 Digalactosyldiacylglycerol (1-(9Z,12Z,15Z)-octadecatrienoyl,2-(4Z,7Z,10Z)-hexadecatrienoyl, 18:3(9Z,12Z,15Z)/16:3(4Z,7Z,10Z)) [chloroplast] + 0.000768868 Digalactosyldiacylglycerol (1-(9Z,12Z,15Z)-octadecatrienoyl,2-(7Z,10Z,13Z)-hexadecatrienoyl, 18:3(9Z,12Z,15Z)/16:3(7Z,10Z,13Z)) [chloroplast] + 0.000649617 dGTP [cytoplasm] + 3.37352e-05 diacylglyceryl-N,N,N-trimethylhomoserine (18:1(9Z)/18:2(9Z,12Z)) [cytoplasm] + 6.76497e-05 diacylglyceryl-N,N,N-trimethylhomoserine (18:1(9Z)/18:3(5Z,9Z,12Z)) [cytoplasm] + 4.52194e-05 diacylglyceryl-N,N,N-trimethylhomoserine (18:1(9Z)/18:4(5Z,9Z,12Z,15Z)) [cytoplasm] + 1.24945e-05 diacylglyceryl-N,N,N-trimethylhomoserine (18:2(9Z,12Z)/18:1(11Z)) [cytoplasm] + 1.24945e-05 diacylglyceryl-N,N,N-trimethylhomoserine (18:2(9Z,12Z)/18:1(9Z)) [cytoplasm] + 6.76489e-05 diacylglyceryl-N,N,N-trimethylhomoserine (18:2(9Z,12Z)/18:2(9Z,12Z)) [cytoplasm] + 0.000271316 diacylglyceryl-N,N,N-trimethylhomoserine (18:2(9Z,12Z)/18:3(5Z,9Z,12Z)) [cytoplasm] + 1.25943e-05 diacylglyceryl-N,N,N-trimethylhomoserine (18:2(9Z,12Z)/18:4(5Z,9Z,12Z,15Z)) [cytoplasm] + 5.63747e-05 diacylglyceryl-N,N,N-trimethylhomoserine (18:3(9Z,12Z,15Z)/18:1(11Z)) [cytoplasm] + 5.63747e-05 diacylglyceryl-N,N,N-trimethylhomoserine (18:3(9Z,12Z,15Z)/18:1(9Z)) [cytoplasm] + 0.000181361 diacylglyceryl-N,N,N-trimethylhomoserine (18:3(9Z,12Z,15Z)/18:3(5Z,9Z,12Z)) [cytoplasm] + 6.81915e-05 diacylglyceryl-N,N,N-trimethylhomoserine (18:3(9Z,12Z,15Z)/18:4(5Z,9Z,12Z,15Z)) [cytoplasm] + 0.000365409 dTTP [cytoplasm] + 0.0248581 D-Galactose [cytoplasm] + 0.268485 alpha-D-glucose [cytoplasm] + 0.00838213 L-Glutamine [cytoplasm] + 0.019805 L-Glutamate [cytoplasm] + 0.0182801 Glycine [cytoplasm] + 0.0174694 GTP [cytoplasm] + 5.01084 H2O [cytoplasm] + 0.00313027 L-Histidine [cytoplasm] + 0.00677992 L-Isoleucine [cytoplasm] + 0.0166311 L-Leucine [cytoplasm] + 1.73793e-08 Loroxanthin [thylakoid] + 3.34219e-08 Lutein [thylakoid] + 0.00986797 L-Lysine [cytoplasm] + 0.00525095 D-Mannose [cytoplasm] + 0.00408111 L-Methionine [cytoplasm] + 0.000474167 Monogalactosyldiacylglycerol (1-(9Z)-octadecenoyl,2-hexadecanoyl, 18:1(9Z)/16:0) [chloroplast] + 0.000380797 Monogalactosyldiacylglycerol (1-(9Z)-octadecenoyl,2-(7Z)-hexadecenoyl, 18:1(9Z)/16:1(7Z)) [chloroplast] + 0.000380797 Monogalactosyldiacylglycerol (1-(9Z)-octadecenoyl,2-(9Z)-hexadecenoyl, 18:1(9Z)/16:1(9Z)) [chloroplast] + 0.000681949 Monogalactosyldiacylglycerol (1-(9Z)-octadecenoyl,2-(7Z,10Z)-hexadecadienoyl, 18:1(9Z)/16:2(7Z,10Z)) [chloroplast] + 0.000681949 Monogalactosyldiacylglycerol (1-(9Z)-octadecenoyl,2-(7Z,10Z,13Z)-hexadecatrienoyl, 18:1(9Z)/16:3(7Z,10Z,13Z)) [chloroplast] + 0.00072794 Monogalactosyldiacylglycerol (1-(9Z,12Z)-octadecadienoyl,2-hexadecanoyl, 18:2(9Z,12Z)/16:0) [chloroplast] + 0.000634569 Monogalactosyldiacylglycerol (1-(9Z,12Z)-octadecadienoyl,2-(7Z)-hexadecenoyl, 18:2(9Z,12Z)/16:1(7Z)) [chloroplast] + 0.000634569 Monogalactosyldiacylglycerol (1-(9Z,12Z)-octadecadienoyl,2-(9Z)-hexadecenoyl, 18:2(9Z,12Z)/16:1(9Z)) [chloroplast] + 0.00219027 Monogalactosyldiacylglycerol (1-(9Z,12Z)-octadecadienoyl,2-(7Z,10Z)-hexadecadienoyl, 18:2(9Z,12Z)/16:2(7Z,10Z)) [chloroplast] + 0.000935721 Monogalactosyldiacylglycerol (1-(9Z,12Z)-octadecadienoyl,2-(4Z,7Z,10Z)-hexadecatrienoyl, 18:2(9Z,12Z)/16:3(4Z,7Z,10Z)) [chloroplast] + 0.000935721 Monogalactosyldiacylglycerol (1-(9Z,12Z)-octadecadienoyl,2-(7Z,10Z,13Z)-hexadecatrienoyl, 18:2(9Z,12Z)/16:3(7Z,10Z,13Z)) [chloroplast] + 0.000543588 Monogalactosyldiacylglycerol (1-(9Z,12Z)-octadecadienoyl,2-(4Z,7Z,10Z,13Z)-hexadecatetraenoyl, 18:2(9Z,12Z)/16:4(4Z,7Z,10Z,13Z)) [chloroplast] + 0.000692299 Monogalactosyldiacylglycerol (1-(9Z,12Z,15Z)-octadecatrienoyl,2-hexadecanoyl, 18:3(9Z,12Z,15Z)/16:0) [chloroplast] + 0.00215463 Monogalactosyldiacylglycerol (1-(9Z,12Z,15Z)-octadecatrienoyl,2-(7Z,10Z)-hexadecadienoyl, 18:3(9Z,12Z,15Z)/16:2(7Z,10Z)) [chloroplast] + 0.00090008 Monogalactosyldiacylglycerol (1-(9Z,12Z,15Z)-octadecatrienoyl,2-(4Z,7Z,10Z)-hexadecatrienoyl, 18:3(9Z,12Z,15Z)/16:3(4Z,7Z,10Z)) [chloroplast] + 0.00090008 Monogalactosyldiacylglycerol (1-(9Z,12Z,15Z)-octadecatrienoyl,2-(7Z,10Z,13Z)-hexadecatrienoyl, 18:3(9Z,12Z,15Z)/16:3(7Z,10Z,13Z)) [chloroplast] + 0.00476928 Monogalactosyldiacylglycerol (1-(9Z,12Z,15Z)-octadecatrienoyl,2-(4Z,7Z,10Z,13Z)-hexadecatetraenoyl, 18:3(9Z,12Z,15Z)/16:4(4Z,7Z,10Z,13Z)) [chloroplast] + 1.47056e-08 Neoxanthin [thylakoid] + 0.00032178 1-Phosphatidyl-D-myo-inositol (1-(11Z)-octadecenoyl,2-hexadecanoyl, 18:1(11Z)/16:0) [cytoplasm] + 4.33167e-05 1-Phosphatidyl-D-myo-inositol (1-(9Z)-octadecenoyl,2-hexadecanoyl, 18:1(9Z)/16:0) [cytoplasm] + 0.0013991 phosphatidylethanolamine (18:0/18:3(5Z,9Z,12Z)) [cytoplasm] + 0.000109531 phosphatidylethanolamine (18:0/18:4(5Z,9Z,12Z,15Z)) [cytoplasm] + 0.00127685 phosphatidylethanolamine (18:1(11Z)/18:3(5Z,9Z,12Z)) [cytoplasm] + 2.132e-05 phosphatidylethanolamine (18:1(11Z)/18:4(5Z,9Z,12Z,15Z)) [cytoplasm] + 0.00127685 phosphatidylethanolamine (18:1(9Z)/18:3(5Z,9Z,12Z)) [cytoplasm] + 6.4606e-07 phosphatidylethanolamine (18:1(9Z)/18:4(5Z,9Z,12Z,15Z)) [cytoplasm] + 0.00409357 phosphatidylethanolamine (18:2(9Z,12Z)/18:3(5Z,9Z,12Z)) [cytoplasm] + 0.00219225 Phosphatidylglycerol (1-(11Z)-octadecenoyl,2-hexadecanoyl, 18:1(11Z)/16:0) [chloroplast] + 0.000797852 Phosphatidylglycerol (1-(11Z)-octadecenoyl,2-(3E)-hexadecenoyl, 18:1(11Z)/16:1(3E)) [chloroplast] + 0.00219225 Phosphatidylglycerol (1-(9Z)-octadecenoyl,2-hexadecanoyl, 18:1(9Z)/16:0) [chloroplast] + 0.000797852 Phosphatidylglycerol (1-(9Z)-octadecenoyl,2-(3E)-hexadecenoyl, 18:1(9Z)/16:1(3E)) [chloroplast] + 0.00233573 Phosphatidylglycerol (1-(9Z,12Z)-octadecadienoyl,2-hexadecanoyl, 18:2(9Z,12Z)/16:0) [chloroplast] + 0.000941335 Phosphatidylglycerol (1-(9Z,12Z)-octadecadienoyl,2-(3E)-hexadecenoyl, 18:2(9Z,12Z)/16:1(3E)) [chloroplast] + 0.00206115 Phosphatidylglycerol (1-(9Z,12Z,15Z)-octadecatrienoyl,2-hexadecanoyl, 18:3(9Z,12Z,15Z)/16:0) [chloroplast] + 0.000666738 Phosphatidylglycerol (1-(9Z,12Z,15Z)-octadecatrienoyl,2-(3E)-hexadecenoyl, 18:3(9Z,12Z,15Z)/16:1(3E)) [chloroplast] + 0.00723412 L-Phenylalanine [cytoplasm] + 0.0100049 L-Proline [cytoplasm] + 0.0112834 L-Serine [cytoplasm] + 0.000409947 Sulfoquinovosyldiacylglycerol (dihexadecanoyl, n-C16:0) [chloroplast] + 0.000978688 Sulfoquinovosyldiacylglycerol (1-(11Z)-octadecenoyl,2-hexadecanoyl, 18:1(11Z)/16:0) [chloroplast] + 0.000978688 Sulfoquinovosyldiacylglycerol (1-(9Z)-octadecenoyl,2-hexadecanoyl, 18:1(9Z)/16:0) [chloroplast] + 0.000825654 Sulfoquinovosyldiacylglycerol (1-(9Z,12Z)-octadecadienoyl,2-hexadecanoyl, 18:2(9Z,12Z)/16:0) [chloroplast] + 0.000775007 Sulfoquinovosyldiacylglycerol (1-(9Z,12Z,15Z)-octadecatrienoyl,2-hexadecanoyl, 18:3(9Z,12Z,15Z)/16:0) [chloroplast] + 0.017317 starch n=300 repeat units (80 repeat units amylose, 220 repeat units amylopectin, corresponds to maize starch) [chloroplast] + 0.000358858 Triacylglycerol (16:0/18:1(11Z)/16:0) [cytoplasm] + 0.000256963 Triacylglycerol (16:0/18:1(11Z)/18:0) [cytoplasm] + 0.000412029 Triacylglycerol (16:0/18:1(11Z)/18:1(11Z)) [cytoplasm] + 0.000412029 Triacylglycerol (16:0/18:1(11Z)/18:1(9Z)) [cytoplasm] + 0.000872055 Triacylglycerol (16:0/18:1(11Z)/18:3(5Z,9Z,12Z)) [cytoplasm] + 0.000217516 Triacylglycerol (16:0/18:1(11Z)/18:4(5Z,9Z,12Z,15Z)) [cytoplasm] + 0.000358858 Triacylglycerol (16:0/18:1(9Z)/16:0) [cytoplasm] + 0.000256963 Triacylglycerol (16:0/18:1(9Z)/18:0) [cytoplasm] + 0.000412029 Triacylglycerol (16:0/18:1(9Z)/18:1(11Z)) [cytoplasm] + 0.000412029 Triacylglycerol (16:0/18:1(9Z)/18:1(9Z)) [cytoplasm] + 0.000872055 Triacylglycerol (16:0/18:1(9Z)/18:3(5Z,9Z,12Z)) [cytoplasm] + 0.000217516 Triacylglycerol (16:0/18:1(9Z)/18:4(5Z,9Z,12Z,15Z)) [cytoplasm] + 0.000256963 Triacylglycerol (18:0/18:1(9Z)/16:0) [cytoplasm] + 0.000155067 Triacylglycerol (18:0/18:1(9Z)/18:0) [cytoplasm] + 0.000310134 Triacylglycerol (18:0/18:1(9Z)/18:1(11Z)) [cytoplasm] + 0.000310134 Triacylglycerol (18:0/18:1(9Z)/18:1(9Z)) [cytoplasm] + 0.000770161 Triacylglycerol (18:0/18:1(9Z)/18:3(5Z,9Z,12Z)) [cytoplasm] + 0.000210594 Triacylglycerol (18:0/18:1(9Z)/18:4(5Z,9Z,12Z,15Z)) [cytoplasm] + 0.000412029 Triacylglycerol (18:1(11Z)/18:1(11Z)/16:0) [cytoplasm] + 0.000310134 Triacylglycerol (18:1(11Z)/18:1(11Z)/18:0) [cytoplasm] + 0.0004652 Triacylglycerol (18:1(11Z)/18:1(11Z)/18:1(11Z)) [cytoplasm] + 0.0004652 Triacylglycerol (18:1(11Z)/18:1(11Z)/18:1(9Z)) [cytoplasm] + 0.000925228 Triacylglycerol (18:1(11Z)/18:1(11Z)/18:3(5Z,9Z,12Z)) [cytoplasm] + 0.000211079 Triacylglycerol (18:1(11Z)/18:1(11Z)/18:4(5Z,9Z,12Z,15Z)) [cytoplasm] + 0.000412029 Triacylglycerol (18:1(11Z)/18:1(9Z)/16:0) [cytoplasm] + 0.000310134 Triacylglycerol (18:1(11Z)/18:1(9Z)/18:0) [cytoplasm] + 0.0004652 Triacylglycerol (18:1(11Z)/18:1(9Z)/18:1(11Z)) [cytoplasm] + 0.0004652 Triacylglycerol (18:1(11Z)/18:1(9Z)/18:1(9Z)) [cytoplasm] + 0.000925228 Triacylglycerol (18:1(11Z)/18:1(9Z)/18:3(5Z,9Z,12Z)) [cytoplasm] + 0.000211079 Triacylglycerol (18:1(11Z)/18:1(9Z)/18:4(5Z,9Z,12Z,15Z)) [cytoplasm] + 0.000412029 Triacylglycerol (18:1(9Z)/18:1(11Z)/16:0) [cytoplasm] + 0.000310134 Triacylglycerol (18:1(9Z)/18:1(11Z)/18:0) [cytoplasm] + 0.0004652 Triacylglycerol (18:1(9Z)/18:1(11Z)/18:1(11Z)) [cytoplasm] + 0.0004652 Triacylglycerol (18:1(9Z)/18:1(11Z)/18:1(9Z)) [cytoplasm] + 0.000925228 Triacylglycerol (18:1(9Z)/18:1(11Z)/18:3(5Z,9Z,12Z)) [cytoplasm] + 0.000211079 Triacylglycerol (18:1(9Z)/18:1(11Z)/18:4(5Z,9Z,12Z,15Z)) [cytoplasm] + 0.000412029 Triacylglycerol (18:1(9Z)/18:1(9Z)/16:0) [cytoplasm] + 0.000310134 Triacylglycerol (18:1(9Z)/18:1(9Z)/18:0) [cytoplasm] + 0.0004652 Triacylglycerol (18:1(9Z)/18:1(9Z)/18:1(11Z)) [cytoplasm] + 0.0004652 Triacylglycerol (18:1(9Z)/18:1(9Z)/18:1(9Z)) [cytoplasm] + 0.000925228 Triacylglycerol (18:1(9Z)/18:1(9Z)/18:3(5Z,9Z,12Z)) [cytoplasm] + 0.000211079 Triacylglycerol (18:1(9Z)/18:1(9Z)/18:4(5Z,9Z,12Z,15Z)) [cytoplasm] + 0.00950177 L-Threonine [cytoplasm] + 0.000335285 L-Tryptophan [cytoplasm] + 0.000224641 tetradecanoate (n-C14:0) [chloroplast] + 0.00548876 L-Tyrosine [cytoplasm] + 0.00982648 UTP [cytoplasm] + 0.0121497 L-Valine [cytoplasm] + 9.35813e-09 Violaxanthin [thylakoid] + 0.000224641 omega hydroxy tetradecanoate (n-C14:0) [chloroplast] + 8.02127e-09 Zeaxanthin [thylakoid] + 0.001764 Phosphatidylcholine (18:2(9Z,12Z)/18:3(5Z,9Z,12Z)) [cytoplasm] + 0.00111974 Phosphatidylcholine (18:1(9Z)/18:2(9Z,12Z)) [cytoplasm] + 0.000496445 Phosphatidylcholine (18:1(9Z)/18:1(9Z)) [cytoplasm] + 0.000562391 Phosphatidylcholine (18:0/18:1(9Z)) [cytoplasm] + 0.00118569 Phosphatidylcholine (18:0/18:2(9Z,12Z)) [cytoplasm] + 0.00120666 Phosphatidylcholine (18:0/18:3(5Z,9Z,12Z)) [cytoplasm] + 0.000496445 Phosphatidylcholine (18:1(11Z)/18:1(9Z)) [cytoplasm] + 0.00111974 Phosphatidylcholine (18:1(11Z)/18:2(9Z,12Z)) [cytoplasm] + 0.00114071 Phosphatidylcholine (18:1(11Z)/18:3(5Z,9Z,12Z)) [cytoplasm] + 1.73996e-07 Rhodopsin [chloroplast] => 6.50118 ADP [cytoplasm] + 6.50118 H+ [cytoplasm] + 6.50118 Phosphate [cytoplasm]